E. coli iJR904 (bioasp/meneco-pp): Anaplerotic Reactions
Organism: an organism or community that the file does not name
4 reactions.
The model file names no subsystems; reactions are grouped by the subsystem or pathway that their identifiers have in BiGG, VMH, KEGG or MetaCyc, so a group may be only a fragment of its pathway.

reaction | equation | compartment | EC | gene rule | PMID
ICL: Isocitrate lyase | Isocitrate → Succinate + Glyoxylate | cytosol | 4.1.3.1 | - | -
MALS: Malate synthase | Acetyl-CoA + Glyoxylate + H2O → H+ + mal-L + Coenzyme A | cytosol | 2.3.3.9 | - | -
ME1: Malic enzyme (NAD) | mal-L + Nicotinamide adenine dinucleotide → Pyruvate + CO2 + Nicotinamide adenine dinucleotide - reduced | cytosol | 1.1.1.38, 1.1.1.39 | - | -
PPA2: Inorganic triphosphatase | H2O + Inorganic triphosphate → H+ + Diphosphate + Phosphate | cytosol | 3.6.1.25 | - | -